Pathway: Sulfur cycle - Chryseobacterium gleum
KEGG pathway cgle01320
Organism: Chryseobacterium gleum (Prokaryotes > Bacteria > Bacteroidota > Chryseobacterium)
The steps and any description are KEGG's general ones. This genome's genes are matched to them by orthology.
Class: Pathway map

[Assimilatory sulfate reduction, sulfate => H2S (module M00176, partly present)]
(1) Sulfate => Adenylyl sulfate. ATP + Sulfate <=> Diphosphate + Adenylyl sulfate (R00529, EC 2.7.7.4). Catalysed by sulfate adenylyltransferase subunit 1: cysNC (NCTC11432_00796); sulfate adenylyltransferase subunit 2: cysD (NCTC11432_00795).
(2) Adenylyl sulfate => 3'-Phosphoadenylyl sulfate. Reaction R00509. No gene is listed for this step.
(3) 3'-Phosphoadenylyl sulfate => Sulfite. Thioredoxin + 3'-Phosphoadenylyl sulfate <=> Thioredoxin disulfide + Sulfite + Adenosine 3',5'-bisphosphate (R02021, EC 1.8.4.8). Catalysed by phosphoadenosine phosphosulfate reductase: cysH (NCTC11432_00794).
(4) Sulfite => Hydrogen sulfide. Hydrogen sulfide + 3 NADP+ + 3 H2O <=> Sulfite + 3 NADPH + 3 H+ (R00858, EC 1.8.1.2). Catalysed by sulfite reductase (NADPH) flavoprotein alpha-component: cysJ (NCTC11432_00800); sulfite reductase (NADPH) hemoprotein beta-component: cysI (NCTC11432_00801).

[Further reactions]
* Hydrogen sulfide => L-Cysteine. O-Acetyl-L-serine + Hydrogen sulfide <=> L-Cysteine + Acetate (R00897, EC 2.5.1.47). Catalysed by cysteine synthase: cysK (NCTC11432_00798).

[Other genes on the map]
* NCTC11432_01916: TQO small subunit DoxD [K05908; EC 1.8.5.2]
* NCTC11432_00806: DoxX [K16937; EC 1.8.5.2]

[Modules complete in this genome]
* Cysteine biosynthesis, serine => cysteine (M00021)
